One subsystem of GCF_001457615_Pseud (hariszaf/metabolic_toy_model), a genome-scale metabolic model of an organism or community that the file does not name: 3 reactions and 7 genes.
The model file names no subsystems; reactions are grouped by the subsystem or pathway that their identifiers have in BiGG, VMH, KEGG or MetaCyc, so a group may be only a fragment of its pathway.

1. Pyruvate carboxylase, EC 6.4.1.1
   ATP + Bicarbonate + Pyruvate => ADP + H+ + Oxaloacetate + Phosphate  (cytosol)
   Genes: NZ_LN831024_1_3665 or NZ_LN831024_1_499 or (NZ_LN831024_1_5699 and NZ_LN831024_1_5700)

2. Pyruvate dehydrogenase (dihydrolipoamide dehydrogenase) reversible, EC 1.8.1.4
   Dihydrolipoamide + NAD+ => H+ + Lipoamide + NADH  (cytosol)
   Genes: NZ_LN831024_1_3473 or NZ_LN831024_1_5071

3. Oxoglutarate dehydrogenase (lipoamide), EC 1.2.4.2
   2-Oxoglutarate + H+ + Lipoamide <=> CO2 + S Succinyldihydrolipoamide  (cytosol)
   Genes: NZ_LN831024_1_3475

Subsystem: TCA cycle